One subsystem of AGORA2 Bacillus thuringiensis IBL 200, a genome-scale metabolic model of Bacillus thuringiensis IBL 200, version 2.01: 11 reactions and 14 genes.

1. acyl-carrier protein synthase, EC 2.7.8.7
   apoprotein + Coenzyme A → acyl carrier protein + proton + adenosine 3,5-bismonophosphate(4-)  (cytosol)
   Genes: BTHUR0013_RS01130
   MetaNetX MNXR81542

2. 3-methyl-2-oxobutanoate hydroxymethyltransferase, EC 2.1.2.11
   3-methyl-2-oxobutanoate + Water + 5,10-Methylenetetrahydrofolate → 2-Dehydropantoate + 5,6,7,8-Tetrahydrofolate  (cytosol)
   Genes: 527019.3.2629.peg
   MetaNetX MNXR3626

3. 2-dehydropantoate 2-reductase, EC 1.1.1.169
   2-Dehydropantoate + proton + Nicotinamide adenine dinucleotide phosphate - reduced → Nicotinamide adenine dinucleotide phosphate + (R)-Pantoate  (cytosol)
   Genes: 527019.3.2932.peg or 527019.3.4983.peg

4. pantothenate synthase, EC 6.3.2.1
   beta-alanine + ATP + (R)-Pantoate → AMP + proton + (R)-Pantothenate + Diphosphate  (cytosol)
   Genes: 527019.3.2628.peg
   MetaNetX MNXR4088

5. Pantothenate Kinase, EC 2.7.1.33
   ATP + (R)-Pantothenate → D-4-Phosphopantothenate + ADP + proton  (cytosol)
   Genes: 527019.3.1274_9.peg or 527019.3.4035_8.peg
   Rhea 16376; KEGG R03018; MetaNetX MNXR103050

6. Phosphopantothenate-Cysteine Ligase, EC 6.3.2.-, 6.3.2.5
   D-4-Phosphopantothenate + ATP + L-cysteine → N-((R)-4-Phosphopantothenoyl)-L-cysteine + AMP + proton + Diphosphate  (cytosol)
   Genes: BTHUR0013_RS13955 or BTHUR0013_RS18550
   Rhea 25159; KEGG R04230; MetaNetX MNXR103120

7. Phosphopantothenoylcysteine Decarboxylase, EC 4.1.1.36
   N-((R)-4-Phosphopantothenoyl)-L-cysteine + proton → Carbon dioxide + Pantetheine 4-phosphate  (cytosol)
   Genes: 527019.3.5037.peg
   Rhea 16796; KEGG R03269; MetaNetX MNXR103098

8. Phosphopantetheine Adenylyltransferase (Ec 2.7.7.3)
   ATP + proton + Pantetheine 4-phosphate → Dephospho-CoA + Diphosphate  (cytosol)
   Genes: 527019.3.307_16.peg or 527019.3.4973_15.peg
   MetaNetX MNXR4514

9. Dephospho Coenzyme A Kinase, EC 2.7.1.24
   ATP + Dephospho-CoA → ADP + Coenzyme A + proton  (cytosol)
   Genes: 527019.3.5877_12.peg
   Rhea 18248; KEGG R00130; MetaNetX MNXR97762

10. ATP:Pantothenate 4-Phosphotransferase, EC 2.7.1.33
   ATP + pantetheine ⇌ ADP + proton + Pantetheine 4-phosphate  (cytosol)
   Genes: 527019.3.1274_9.peg or 527019.3.4035_8.peg
   MetaNetX MNXR5843

11. (R)-4-Phosphopantothenate:L-Cysteine Ligase Ec:6.3.2.5
   D-4-Phosphopantothenate + CTP + L-cysteine → N-((R)-4-Phosphopantothenoyl)-L-cysteine + CMP + proton + Diphosphate  (cytosol)
   Genes: 527019.3.4066.peg or 527019.3.5037.peg
   MetaNetX MNXR4400

Genes: BTHUR0013_RS01130, 527019.3.5877_12.peg, 527019.3.2932.peg, 527019.3.4983.peg, 527019.3.2629.peg, 527019.3.2628.peg, 527019.3.1274_9.peg, 527019.3.4035_8.peg, 527019.3.5037.peg, BTHUR0013_RS13955, BTHUR0013_RS18550, 527019.3.307_16.peg, 527019.3.4973_15.peg, 527019.3.4066.peg

Subsystem: CoA synthesis